Glutamate metabolism in an organism or community that the file does not name
Subsystem of SRR9205993.asm1 (Gibbons-Lab/2021_microbiome_course_data), a genome-scale metabolic model of an organism or community that the file does not name. It holds 6 reactions and 10 genes.
The model file names no subsystems; reactions are grouped by the subsystem or pathway that their identifiers have in BiGG, VMH, KEGG or MetaCyc, so a group may be only a fragment of its pathway.

1. Glutaminase, EC 1.4.1.13, 1.4.7.1, 3.5.1.2, 3.5.1.38, 4.3.3.6, 6.3.4.2, 6.3.5.2, 6.3.5.4, 6.3.5.5
   L-Glutamine + H2O => L-Glutamate + Ammonium  (cytosol)
   Genes: k141_12_34 or k141_12_35 or k141_33_3 or k141_37_196 or k141_7_167

2. Glutamate Decarboxylase, EC 4.1.1.15
   L-Glutamate + H+ => 4-Aminobutanoate + CO2  (cytosol)
   Genes: k141_27_222 or k141_37_63

3. Glutamate dehydrogenase  NAD, EC 1.4.1.2, 1.4.1.3, 1.4.1.4
   L-Glutamate + H2O + NAD+ <=> 2-Oxoglutarate + H+ + NADH + Ammonium  (cytosol)
   Genes: k141_43_316

4. Glutamate dehydrogenase (NADP), EC 1.4.1.13, 1.4.1.3, 1.4.1.4
   L-Glutamate + H2O + NADP+ <=> 2-Oxoglutarate + H+ + NADPH + Ammonium  (cytosol)
   Genes: k141_12_32 or k141_43_316

5. Glutamate synthase  NADH2, EC 1.4.1.14
   2-Oxoglutarate + L-Glutamine + H+ + NADH => 2 L-Glutamate + NAD+  (cytosol)
   Genes: k141_12_32 or k141_37_135

6. Glutamate synthase (NADPH), EC 1.4.1.13
   2-Oxoglutarate + L-Glutamine + H+ + NADPH => 2 L-Glutamate + NADP+  (cytosol)
   Genes: k141_12_32 or k141_37_135

Genes: k141_27_222, k141_37_63, k141_43_316, k141_12_32, k141_12_34, k141_12_35, k141_33_3, k141_37_196, k141_7_167, k141_37_135